Path2Models BMID000000141833: Geraniol degradation
Organism: Porphyromonas gingivalis (strain ATCC 33277 / DSM 20709 / JCM 12257)
1 reaction and 1 gene.
The model assigns no subsystems; reactions are grouped by the KEGG pathway of their KEGG reaction, so a group may be only a fragment of its pathway. Arrows are two-way because the pipeline did not curate directions.

reaction | equation | compartment | EC | gene rule | PMID
MNXR60654_i: R08092 | FADH2 + (2E)-5-methylhexa-2,4-dienoyl-CoA <=> 5-methylhex-4-enoyl-CoA + FAD | intracellular | 1.3.99.- | PGN_RS03810 | -